Transport in Aspergillus fumigatus (part 1 of 2)
Subsystem of Model Exported from COBRA Toolbox (Chao-NNU/Pan-genome-sacle-metabolic-model-of-Aspergillus), a genome-scale metabolic model of Aspergillus fumigatus. It holds 400 reactions and 12 genes.
The model file names no subsystems; reactions are grouped by the subsystem or pathway that their identifiers have in BiGG, VMH, KEGG or MetaCyc, so a group may be only a fragment of its pathway.

- sn-glycerol 3-phosphate(2-) [cytosol] + ubiquinone-6 [mitochondrion] → glycerone phosphate [cytosol] + ubiquinol-6 [mitochondrion]. sn-glycerol 3-phosphate:ubiquinone oxidoreductase (1.1.5.3), encoded by KAH2042441.1.
- (S)-dihydroorotate [cytosol] + ubiquinone-6 [mitochondrion] → orotate [cytosol] + ubiquinol-6 [mitochondrion]. (S)-dihydroorotate:quinone oxidoreductase (1.3.5.2), encoded by KAH2044726.1.
- H+ [cytosol] + orotate [cytosol] ⇌ H+ [extracellular] + orotate [extracellular]. Orotate export, no gene assigned.
- H+ [cytosol] + NADH(2-) [cytosol] + ubiquinone-6 [mitochondrion] → NAD(1-) [cytosol] + ubiquinol-6 [mitochondrion]. NADH:ubiquinone oxidoreductase (1.6.5.2|1.6.5.9|1.6.5.11 ), encoded by KAH2055002.1.
- 0.026 cardiolipin 1 g (monounsaturated) [mitochondrion] + 0.0145 phosphatidate 1 g (monounsaturated) [cytosol] + 0.3946 Phosphocholine 1 g (monounsaturated) [cytosol] + 0.3372 phosphatidylethanolamine 1 g (monounsaturated) [cytosol] + 0.0425 phosphoserine 1 g (monounsaturated) [cytosol] + 0.1853 1-phosphatidyl-1D-myo-inositol 1 gram (monounsaturated) [cytosol] → phospholipid 1 g [cytosol]. artificial, no gene assigned.
- ash 1 g [extracellular] → ash 1 g [cytosol]. ash 1 g export, no gene assigned.
- butyrate [cytosol] ⇌ butyrate [mitochondrion]. butanoate transport, no gene assigned.
- O-acetyl-L-carnitine [peroxisome] + L-carnitine [mitochondrion] ⇌ O-acetyl-L-carnitine [mitochondrion] + L-carnitine [peroxisome]. L-carnitine/O-acetyl-L-carnitine transport, no gene assigned.
- O-acetyl-L-carnitine [cytosol] + L-carnitine [mitochondrion] ⇌ O-acetyl-L-carnitine [mitochondrion] + L-carnitine [cytosol]. L-carnitine/O-acetyl-L-carnitine transport, no gene assigned.
- O-acetyl-L-carnitine [peroxisome] + L-carnitine [cytosol] ⇌ O-acetyl-L-carnitine [cytosol] + L-carnitine [peroxisome]. L-carnitine/O-acetyl-L-carnitine transport, no gene assigned.
- L-carnitine [mitochondrion] + O-propanoylcarnitine [cytosol] ⇌ L-carnitine [cytosol] + O-propanoylcarnitine [mitochondrion]. L-carnitine/O-propanoylcarnitine transport, no gene assigned.
- hydrogencarbonate [nucleus] ⇌ hydrogencarbonate [cytosol]. hydrogencarbonate transport, no gene assigned.
- decanoate [cytosol] ⇌ decanoate [peroxisome]. decanoate transport, no gene assigned.
- dodecanoate [cytosol] ⇌ dodecanoate [extracellular]. dodecanoate export, no gene assigned.
- (9Z,12Z,15Z)-alpha-linolenate [cytosol] ⇌ (9Z,12Z,15Z)-alpha-linolenate [extracellular]. (9Z.12Z.15Z)-alpha-linolenoyl-CoA export, no gene assigned.
- hexacosanoyl-CoA [cytosol] ⇌ hexacosanoyl-CoA [endoplasmic reticulum]. hexacosanoyl-CoA transport, no gene assigned.
- stearoyl-CoA(4-) [cytosol] ⇌ stearoyl-CoA(4-) [endoplasmic reticulum]. stearoyl-CoA(4-) transport, no gene assigned.
- malonyl-CoA(5-) [cytosol] ⇌ malonyl-CoA(5-) [endoplasmic reticulum]. malonyl-CoA transport, no gene assigned.
- dethiobiotin(1-) [cytosol] ⇌ dethiobiotin(1-) [mitochondrion]. dethiobiotin(1-) transport, no gene assigned.
- 5'-deoxyadenosine [cytosol] ⇌ 5'-deoxyadenosine [mitochondrion]. 5'-deoxyadenosine transport, no gene assigned.
- L-methionine zwitterion [cytosol] ⇌ L-methionine zwitterion [mitochondrion]. L-methionine zwitterion transport, no gene assigned.
- S-adenosyl-4-methylthio-2-oxobutanoate [cytosol] ⇌ S-adenosyl-4-methylthio-2-oxobutanoate [extracellular]. S-adenosyl-4-methylthio-2-oxobutanoate export, no gene assigned.
- 9xi-episterol [lipid particle] ⇌ 9xi-episterol [cytosol]. 9xi-episterol transport, no gene assigned.
- 9xi-episterol [cytosol] ⇌ 9xi-episterol [endoplasmic reticulum]. 9xi-episteroll transport_1_1_1_0_0, no gene assigned.
- ergosterol [lipid particle] ⇌ ergosterol [cytosol]. ergosterol transport, no gene assigned.
- ergosterol [cytosol] ⇌ ergosterol [endoplasmic reticulum]. ergosterol transport, no gene assigned.
- ergosterol [extracellular] ⇌ ergosterol [cytosol]. Ergosterol export, no gene assigned.
- lanosterol [lipid particle] ⇌ lanosterol [cytosol]. Lanosterol transport, no gene assigned.
- lanosterol [extracellular] ⇌ lanosterol [cytosol]. Lanosterol export, no gene assigned.
- lanosterol [cytosol] ⇌ lanosterol [endoplasmic reticulum]. lanosterol transport, no gene assigned.
- fecosterol [lipid particle] ⇌ fecosterol [cytosol]. fecosterol transport, no gene assigned.
- fecosterol [cytosol] ⇌ fecosterol [endoplasmic reticulum]. fecosterol transport, no gene assigned.
- zymosterol ester [lipid particle] ⇌ zymosterol ester [cytosol]. zymosterol ester transport, no gene assigned.
- zymosterol ester [cytosol] ⇌ zymosterol ester [endoplasmic reticulum]. zymosterol ester transport, no gene assigned.
- ergosteryl ester [lipid particle] ⇌ ergosterol ester [cytosol]. ergosterol ester transport, no gene assigned.
- ergosterol ester [cytosol] ⇌ ergosteryl ester [endoplasmic reticulum]. ergosterol ester transport, no gene assigned.
- ergosterol ester [extracellular] ⇌ ergosterol ester [cytosol]. ergosterol ester export, no gene assigned.
- episterol ester [lipid particle] ⇌ episterol ester [cytosol]. episterol ester transport, no gene assigned.
- episterol ester [cytosol] ⇌ episterol ester [endoplasmic reticulum]. episterol ester transport, no gene assigned.
- fecosterol ester [lipid particle] ⇌ fecosterol ester [cytosol]. fecosterol ester transport, no gene assigned.
- fecosterol ester [cytosol] ⇌ fecosterol ester [endoplasmic reticulum]. fecosterol ester transport, no gene assigned.
- lanosteryl ester [lipid particle] ⇌ lanosterol ester [cytosol]. lanosterol ester transport, no gene assigned.
- lanosterol ester [cytosol] ⇌ lanosteryl ester [endoplasmic reticulum]. lanosterol ester transport, no gene assigned.
- siroheme(8-) [cytosol] ⇌ siroheme(8-) [extracellular]. siroheme export, no gene assigned.
- ferricytochrome c [cytosol] ⇌ ferricytochrome c [mitochondrion]. ferricytochrome c transport, no gene assigned.
- 2 ferricytochrome c [mitochondrion] + (S)-lactate [cytosol] → 2 ferrocytochrome c [mitochondrion] + 2 H+ [cytosol] + pyruvate [cytosol]. L-lactate dehydrogenase (cytochrome) (1.1.2.3), encoded by KAH2041946.1 or KAH2040962.1 or KAH2053424.1.
- ferrocytochrome c [cytosol] ⇌ ferrocytochrome c [mitochondrion]. ferrocytochrome c transport, no gene assigned.
- H+ [cytosol] + pyruvate [cytosol] ⇌ H+ [mitochondrion] + pyruvate [mitochondrion]. Pyruvate transport, no gene assigned.
- H+ [cytosol] + pyruvate [cytosol] ⇌ H+ [peroxisome] + pyruvate [peroxisome]. Pyruvate transport, no gene assigned.
- H+ [cytosol] + pyruvate [cytosol] ⇌ H+ [extracellular] + pyruvate [extracellular]. Pyruvate export, no gene assigned.
- 2 ferricytochrome c [mitochondrion] + (R)-lactate [cytosol] → 2 ferrocytochrome c [mitochondrion] + 2 H+ [cytosol] + pyruvate [cytosol]. D-lactate dehydrogenase (cytochrome) (1.1.2.4), encoded by KAH2045716.1.
- octanoate [cytosol] ⇌ octanoate [peroxisome]. octanoate transport, no gene assigned.
- dihydrofolate(2-) [cytosol] ⇌ dihydrofolate(2-) [mitochondrion]. dihydrofolate(2-) transport, no gene assigned.
- pseudouridine [cytosol] ⇌ pseudouridine [extracellular]. pseudouridine export, no gene assigned.
- guaiacol [cytosol] ⇌ guaiacol [extracellular]. guaiacol export, no gene assigned.
- putrescine [cytosol] ⇌ putrescine [extracellular]. putrescine export, no gene assigned.
- fatty acid [lipid particle] ⇌ fatty acid [cytosol]. fatty acid transport, no gene assigned.
- acyl-CoA [cytosol] ⇌ acyl-CoA [endoplasmic reticulum]. acyl-CoA transport, no gene assigned.
- oxaloacetate(2-) [cytosol] ⇌ oxaloacetate(2-) [peroxisome]. oxaloacetate(2-) transport, no gene assigned.
- ceramide D (C26) [cytosol] ⇌ ceramide D (C26) [extracellular]. ceramide C (C26) export, no gene assigned.
- meso-butane-2,3-diol [cytosol] ⇌ meso-butane-2,3-diol [extracellular]. meso-butane-2.3-diol export, no gene assigned.
- 2-dehydropantoate [cytosol] ⇌ 2-dehydropantoate [mitochondrion]. 2-dehydropantoate transport, no gene assigned.
- 2-oxobutanoate [cytosol] ⇌ 2-oxobutanoate [extracellular]. 2-Oxobutanoate export, no gene assigned.
- 2-oxobutanoate [cytosol] ⇌ 2-oxobutanoate [mitochondrion]. 2-Oxobutanoate transport, no gene assigned.
- 3-methyl-2-oxobutanoate [mitochondrion] → 3-methyl-2-oxobutanoate [cytosol]. 3-Methyl-2-oxobutanoate transport, no gene assigned.
- 4-hydroxybenzoate [cytosol] ⇌ 4-hydroxybenzoate [mitochondrion]. 4-Hydroxybenzoate transport, no gene assigned.
- 4-methyl-2-oxopentanoate [cytosol] ⇌ 4-methyl-2-oxopentanoate [mitochondrion]. 4-Methyl-2-oxopentanoate transport, no gene assigned.
- 5S,8R-DiHODE [cytosol] ⇌ 5S,8R-DiHODE [extracellular]. 5S.8R-DiHODE export, no gene assigned.
- 5-amino-4-oxopentanoate [cytosol] ⇌ 5-amino-4-oxopentanoate [mitochondrion]. 5-amino-4-oxopentanoate transport, no gene assigned.
- acetoacetate [cytosol] ⇌ acetoacetate [extracellular]. Acetoacetate export_1_1_1_0_0, no gene assigned.
- N-acetyl-D-glucosamine [extracellular] ⇌ N-acetyl-D-glucosamine [cytosol]. N-Acetyl-D-glucosamine export, no gene assigned.
- acetate [cytosol] ⇌ acetate [extracellular]. Acetate export_1_1_1_0_0, no gene assigned.
- S-adenosyl-L-homocysteine zwitterion [cytosol] ⇌ S-adenosyl-L-homocysteine zwitterion [mitochondrion]. S-adenosyl-L-homocysteine zwitterion transport, no gene assigned.
- (R,R)-butane-2,3-diol [cytosol] ⇌ (R,R)-butane-2,3-diol [extracellular]. (R.R)-butane-2.3-diol export, no gene assigned.
- butyrate [cytosol] + H+ [cytosol] ⇌ butyrate [extracellular] + H+ [extracellular]. butyrate export_1_1_1_0_0, no gene assigned.
- CO2 [extracellular] ⇌ CO2 [cytosol]. carbon dioxide export, no gene assigned.
- CO2 [cytosol] ⇌ CO2 [mitochondrion]. carbon dioxide transport, no gene assigned.
- CO2 [nucleus] ⇌ CO2 [cytosol]. carbon dioxide transport, no gene assigned.
- CO2 [cytosol] ⇌ CO2 [endoplasmic reticulum]. carbon dioxide transport, no gene assigned.
- CO2 [cytosol] ⇌ CO2 [peroxisome]. carbon dioxide transport, no gene assigned.
- coenzyme A(4-) [cytosol] ⇌ coenzyme A(4-) [endoplasmic reticulum]. coenzyme A(4-) transport, no gene assigned.
- coenzyme A(4-) [cytosol] ⇌ coenzyme A(4-) [peroxisome]. coenzyme A(4-) transport, no gene assigned.
- CMP(2-) [mitochondrion] + CTP(4-) [cytosol] + 2 H+ [cytosol] → CMP(2-) [cytosol] + CTP(4-) [mitochondrion] + 2 H+ [mitochondrion]. CMP(2-) transport, no gene assigned.
- CMP(2-) [extracellular] + H+ [extracellular] ⇌ CMP(2-) [cytosol] + H+ [cytosol]. CMP(2-) export, no gene assigned.
- ethylene glycol [extracellular] ⇌ ethylene glycol [cytosol]. ethylene glycol export, no gene assigned.
- ethanol [cytosol] ⇌ ethanol [extracellular]. Ethanol export, no gene assigned.
- iron(2+) [extracellular] + 2 H+ [extracellular] ⇌ iron(2+) [cytosol] + 2 H+ [cytosol]. iron(2+) export, no gene assigned.
- iron(2+) [cytosol] ⇌ iron(2+) [mitochondrion]. iron(2+) transport, no gene assigned.
- formate [mitochondrion] ⇌ formate [cytosol]. Formate transport, no gene assigned.
- formate [cytosol] ⇌ formate [endoplasmic reticulum]. Formate transport, no gene assigned.
- formate [extracellular] ⇌ formate [cytosol]. Formate export, no gene assigned.
- 2-trans,6-trans-farnesyl diphosphate(3-) [cytosol] ⇌ 2-trans,6-trans-farnesyl diphosphate(3-) [mitochondrion]. 2-trans.6-trans-farnesyl diphosphate(3-) transport, no gene assigned.
- 2-trans,6-trans-farnesyl diphosphate(3-) [cytosol] ⇌ 2-trans,6-trans-farnesyl diphosphate(3-) [endoplasmic reticulum]. 2-trans.6-trans-farnesyl diphosphate(3-) transport, no gene assigned.
- alpha-D-glucose [extracellular] ⇌ alpha-D-glucose [cytosol]. D-glucose export, no gene assigned.
- D-glucopyranuronate [extracellular] ⇌ D-glucopyranuronate [cytosol]. D-glucopyranuronate export, no gene assigned.
- glyoxylate [cytosol] ⇌ glyoxylate [mitochondrion]. Glyoxylate transport, no gene assigned.
- glyoxylate [cytosol] ⇌ glyoxylate [peroxisome]. Glyoxylate transport, no gene assigned.
- sn-glycerol 3-phosphate(2-) [cytosol] → sn-glycerol 3-phosphate(2-) [mitochondrion]. sn-glycerol 3-phosphate(2-) transport, no gene assigned.
- reduced glutathione [extracellular] ⇌ reduced glutathione [cytosol]. Reduced glutathione export, no gene assigned.
- oxidized glutathione [cytosol] + 2 reduced glutathione [mitochondrion] ⇌ oxidized glutathione [mitochondrion] + 2 reduced glutathione [cytosol]. glutathione transport, no gene assigned.
- H2O [extracellular] ⇌ H2O [cytosol]. water export, no gene assigned.
- H2O [lipid particle] ⇌ H2O [cytosol]. water transport, no gene assigned.
- H2O [cytosol] ⇌ H2O [mitochondrion]. water transport, no gene assigned.
- H2O [nucleus] ⇌ H2O [cytosol]. water transport, no gene assigned.
- H2O [cytosol] ⇌ H2O [endoplasmic reticulum]. water transport, no gene assigned.
- H2O [peroxisome] ⇌ H2O [cytosol]. water transport, no gene assigned.
- hydrogen sulfide [cytosol] ⇌ hydrogen sulfide [mitochondrion]. Hydrogen sulfide transport, no gene assigned.
- (2R)-homocitrate(3-) [cytosol] → (2R)-homocitrate(3-) [mitochondrion]. (2R)-homocitrate(3-) transport, no gene assigned.
- H+ [cytosol] + hexanoate [cytosol] ⇌ H+ [extracellular] + hexanoate [extracellular]. hexanoate export, no gene assigned.
- (4-hydroxyphenyl)acetate [cytosol] + H+ [cytosol] ⇌ (4-hydroxyphenyl)acetate [extracellular] + H+ [extracellular]. (4-Hydroxyphenyl)acetate export, no gene assigned.
- L-isoleucine zwitterion [mitochondrion] ⇌ L-isoleucine zwitterion [cytosol]. L-isoleucine zwitterion transport, no gene assigned.
- H+ [extracellular] + L-isoleucine zwitterion [extracellular] ⇌ H+ [cytosol] + L-isoleucine zwitterion [cytosol]. L-isoleucine zwitterion export, no gene assigned.
- 3-(indol-3-yl)pyruvate [extracellular] ⇌ 3-(indol-3-yl)pyruvate [cytosol]. 3-(indol-3-yl)pyruvate export, no gene assigned.
- H+ [extracellular] + inosine [extracellular] ⇌ H+ [cytosol] + inosine [cytosol]. Inosine export, no gene assigned.
- isopentenyl diphosphate [cytosol] ⇌ isopentenyl diphosphate [mitochondrion]. isopentenyl diphosphate(3-) transport, no gene assigned.
- D-mannose [extracellular] ⇌ D-mannose [cytosol]. D-Mannose export, no gene assigned.
- H+ [extracellular] + D-mannose [extracellular] ⇌ H+ [cytosol] + D-mannose [cytosol]. D-Mannose export, no gene assigned.
- methanol [extracellular] ⇌ methanol [cytosol]. Methanol export, no gene assigned.
- ammonium [extracellular] ⇌ ammonium [cytosol]. Ammonium export, no gene assigned.
- ammonium [cytosol] ⇌ ammonium [mitochondrion]. Ammonium transport, no gene assigned.
- dioxygen [extracellular] ⇌ dioxygen [cytosol]. dioxygen export, no gene assigned.
- dioxygen [cytosol] ⇌ dioxygen [mitochondrion]. dioxygen transport, no gene assigned.
- dioxygen [cytosol] ⇌ dioxygen [endoplasmic reticulum]. dioxygen transport, no gene assigned.
- 4alpha-hydroxymethyl-5alpha-cholesta-8,24-dien-3beta-ol [endoplasmic reticulum] + 2 ferrocytochrome b5 [cytosol] + 2 H+ [endoplasmic reticulum] + dioxygen [endoplasmic reticulum] → 4alpha-formyl-5alpha-cholesta-8,24-dien-3beta-ol [endoplasmic reticulum] + 2 ferricytochrome b5 [cytosol] + 2 H2O [endoplasmic reticulum]. methylsterol monooxygenase (1.14.18.9), encoded by KAH2038476.1.
- 4alpha-formyl-5alpha-cholesta-8,24-dien-3beta-ol [endoplasmic reticulum] + 2 ferrocytochrome b5 [cytosol] + H+ [endoplasmic reticulum] + dioxygen [endoplasmic reticulum] → 2 ferricytochrome b5 [cytosol] + H2O [endoplasmic reticulum] + 4alpha-carboxy-5alpha-cholesta-8,24-dien-3beta-ol [endoplasmic reticulum]. methylsterol monooxygenase (1.14.18.9), encoded by KAH2038476.1.
- 4alpha-methylzymosterol [endoplasmic reticulum] + 2 ferrocytochrome b5 [cytosol] + 2 H+ [endoplasmic reticulum] + dioxygen [endoplasmic reticulum] → 4alpha-hydroxymethyl-5alpha-cholesta-8,24-dien-3beta-ol [endoplasmic reticulum] + 2 ferricytochrome b5 [cytosol] + H2O [endoplasmic reticulum]. methylsterol monooxygenase (1.14.18.9), encoded by KAH2038476.1.
- 14-demethyllanosterol [endoplasmic reticulum] + 2 ferrocytochrome b5 [cytosol] + 2 H+ [endoplasmic reticulum] + dioxygen [endoplasmic reticulum] → 4alpha-hydroxymethyl-4beta-methyl-5alpha-cholesta-8,24-dien-3beta-ol [endoplasmic reticulum] + 2 ferricytochrome b5 [cytosol] + H2O [endoplasmic reticulum]. methylsterol monooxygenase (1.14.18.9), encoded by KAH2038476.1.
- 4alpha-hydroxymethyl-4beta-methyl-5alpha-cholesta-8,24-dien-3beta-ol [endoplasmic reticulum] + 2 ferrocytochrome b5 [cytosol] + 2 H+ [endoplasmic reticulum] + dioxygen [endoplasmic reticulum] → 4alpha-formyl-4beta-methyl-5alpha-cholesta-8,24-dien-3beta-ol [endoplasmic reticulum] + 2 ferricytochrome b5 [cytosol] + 2 H2O [endoplasmic reticulum]. methylsterol monooxygenase (1.14.18.9), encoded by KAH2038476.1.
- 4alpha-formyl-4beta-methyl-5alpha-cholesta-8,24-dien-3beta-ol [endoplasmic reticulum] + 2 ferrocytochrome b5 [cytosol] + H+ [endoplasmic reticulum] + dioxygen [endoplasmic reticulum] → 4beta-methylzymosterol-4alpha-carboxylate [endoplasmic reticulum] + 2 ferricytochrome b5 [cytosol] + H2O [endoplasmic reticulum]. methylsterol monooxygenase (1.14.18.9), encoded by KAH2038476.1.
- dioxygen [cytosol] ⇌ dioxygen [peroxisome]. dioxygen transport, no gene assigned.
- H+ [cytosol] + L-ornithinium(1+) [mitochondrion] ⇌ H+ [mitochondrion] + L-ornithinium(1+) [cytosol]. L-ornithinium(1+) transport, no gene assigned.
- H+ [extracellular] + L-ornithinium(1+) [extracellular] ⇌ H+ [cytosol] + L-ornithinium(1+) [cytosol]. L-ornithinium(1+) export, no gene assigned.
- D-pantetheine 4'-phosphate(2-) [cytosol] ⇌ D-pantetheine 4'-phosphate(2-) [mitochondrion]. D-pantetheine 4'-phosphate(2-) transport, no gene assigned.
- phosphatidate [cytosol] ⇌ phosphatidate [mitochondrion]. phosphatidate(2-) transport, no gene assigned.
- tetrahydropteroyltri-L-glutamate(4-) [cytosol] ⇌ tetrahydropteroyltri-L-glutamate(4-) [extracellular]. tetrahydropteroyltri-L-glutamate(4-) transport, no gene assigned.
- phosphatidylethanolamine zwitterion [cytosol] ⇌ phosphatidylethanolamine zwitterion [mitochondrion]. phosphatidylethanolamine zwitterion transport, no gene assigned.
- H+ [extracellular] + phosphate [extracellular] ⇌ H+ [cytosol] + phosphate [cytosol]. hydrogenphosphate export, no gene assigned.
- H+ [cytosol] + phosphate [cytosol] ⇌ H+ [mitochondrion] + phosphate [mitochondrion]. hydrogenphosphate transport, no gene assigned.
- H+ [cytosol] + phosphate [cytosol] ⇌ H+ [endoplasmic reticulum] + phosphate [endoplasmic reticulum]. hydrogenphosphate transport, no gene assigned.
- H+ [extracellular] + propionate [cytosol] ⇌ H+ [cytosol] + propionate [extracellular]. propionate export, no gene assigned.
- propionate [cytosol] ⇌ propionate [extracellular]. propionate export, no gene assigned.
- H+ [cytosol] + propionate [cytosol] ⇌ H+ [mitochondrion] + propionate [mitochondrion]. propionate transport, no gene assigned.
- propionate [cytosol] ⇌ propionate [mitochondrion]. propionate transport, no gene assigned.
- protoporphyrinogen(2-) [cytosol] ⇌ protoporphyrinogen(2-) [mitochondrion]. protoporphyrinogen(2-) transport, no gene assigned.
- L-proline zwitterion [cytosol] ⇌ L-proline zwitterion [mitochondrion]. L-proline zwitterion transport, no gene assigned.
- H+ [cytosol] + 3-sn-phosphatidyl-L-serine(1-) [cytosol] ⇌ H+ [mitochondrion] + 3-sn-phosphatidyl-L-serine(1-) [mitochondrion]. 3-sn-phosphatidyl-L-serine(1-) transport, no gene assigned.
- (-)-quinate [extracellular] ⇌ (-)-quinate [cytosol]. (-)-quinate export, no gene assigned.
- D-ribitol [extracellular] ⇌ D-ribitol [cytosol]. D-ribitol export, no gene assigned.
- H+ [extracellular] + D-ribitol [extracellular] ⇌ H+ [cytosol] + D-ribitol [cytosol]. D-ribitol export, no gene assigned.
- NADP(3-) [cytosol] ⇌ NADP(3-) [endoplasmic reticulum]. NADP(3-) transport, no gene assigned.
- NADPH(4-) [cytosol] ⇌ NADPH(4-) [endoplasmic reticulum]. NADPH(4-) transport, no gene assigned.
- D-sorbitol [extracellular] ⇌ D-sorbitol [cytosol]. D-sorbitol export, no gene assigned.
- H+ [extracellular] + D-sorbitol [extracellular] ⇌ H+ [cytosol] + D-sorbitol [cytosol]. D-sorbitol export, no gene assigned.
- sulfate [extracellular] ⇌ sulfate [cytosol]. Sulfate export, no gene assigned.
- L-sorbopyranose [extracellular] ⇌ L-sorbopyranose [cytosol]. L-sorbopyranose export, no gene assigned.
- H+ [extracellular] + L-sorbopyranose [extracellular] ⇌ H+ [cytosol] + L-sorbopyranose [cytosol]. L-sorbopyranose export, no gene assigned.
- H+ [cytosol] ⇌ H+ [extracellular]. hydrogen export, no gene assigned.
- H+ [nucleus] ⇌ H+ [cytosol]. hydrogen transport, no gene assigned.
- H+ [cytosol] ⇌ H+ [endoplasmic reticulum]. hydrogen transport, no gene assigned.
- H+ [cytosol] ⇌ H+ [peroxisome]. hydrogen transport, no gene assigned.
- (6S)-5,6,7,8-tetrahydrofolate [cytosol] ⇌ (6S)-5,6,7,8-tetrahydrofolate [mitochondrion]. (6S)-5.6.7.8-tetrahydrofolate(2-) transport, no gene assigned.
- H+ [extracellular] + alpha,alpha-trehalose [extracellular] ⇌ H+ [cytosol] + alpha,alpha-trehalose [cytosol]. alpha.alpha-trehalose export, no gene assigned.
- alpha,alpha-trehalose [extracellular] ⇌ alpha,alpha-trehalose [cytosol]. alpha.alpha-trehalose export, no gene assigned.
- 2 H+ [cytosol] + UMP(2-) [mitochondrion] + UTP(4-) [cytosol] ⇌ 2 H+ [mitochondrion] + UMP(2-) [cytosol] + UTP(4-) [mitochondrion]. UTP(4-) transport, no gene assigned.
- H+ [extracellular] + UMP(2-) [extracellular] ⇌ H+ [cytosol] + UMP(2-) [cytosol]. UMP(2-) export, no gene assigned.
- H+ [extracellular] + xanthosine [extracellular] ⇌ H+ [cytosol] + xanthosine [cytosol]. Xanthosine export, no gene assigned.
- zymosterol [lipid particle] ⇌ zymosterol [cytosol]. zymosterol transport, no gene assigned.
- zymosterol [endoplasmic reticulum] ⇌ zymosterol [cytosol]. zymosterol transport, no gene assigned.
- 2-deoxy-D-ribose 5-phosphate [cytosol] → 2-deoxy-D-ribose 5-phosphate [extracellular]. 2-Deoxy-D-ribose 5-phosphate export, no gene assigned.
- (R)-mevalonate [cytosol] → (R)-mevalonate [extracellular]. (R)-mevalonate export_1_1_1_0_0, no gene assigned.
- 2-dehydro-D-gluconate [cytosol] → 2-dehydro-D-gluconate [extracellular]. 2-dehydro-D-gluconate export, no gene assigned.
- carbamoyl phosphate(2-) [cytosol] → carbamoyl phosphate(2-) [extracellular]. carbamoyl phosphate(2-) export_1_1_1_0_0, no gene assigned.
- diphosphate(3-) [peroxisome] ⇌ diphosphate(3-) [cytosol]. diphosphate(3-) transport, no gene assigned.
- diphosphate(3-) [cytosol] → diphosphate(3-) [extracellular]. diphosphate(3-) export, no gene assigned.
- hexadecanal [cytosol] → hexadecanal [extracellular]. hexadecanal export, no gene assigned.
- 14-demethyllanosterol [endoplasmic reticulum] ⇌ 14-demethyllanosterol [cytosol]. 14-demethyllanosterol transport, no gene assigned.
- N-acetyl-L-glutamate(2-) [mitochondrion] → N-acetyl-L-glutamate(2-) [cytosol]. N-acetyl-L-glutamate(2-) transport, no gene assigned.
- N-acetyl-L-glutamate(2-) [cytosol] → N-acetyl-L-glutamate(2-) [extracellular]. N-acetyl-L-glutamate(2-) export, no gene assigned.
- cholesterol ester [lipid particle] ⇌ cholesterol ester [cytosol]. cholesterol ester transport, no gene assigned.
- cholesterol ester [cytosol] ⇌ cholesterol ester [extracellular]. Cholesterol ester export, no gene assigned.
- cholesterol [lipid particle] ⇌ cholesterol [cytosol]. cholesterol transport, no gene assigned.
- cholesterol [cytosol] ⇌ cholesterol [extracellular]. Cholesterol export, no gene assigned.
- H2O [cytosol] + ubiquinone-6 [mitochondrion] + spermidine(3+) [cytosol] → trimethylenediaminium(2+) [cytosol] + 4-ammoniobutanal [cytosol] + ubiquinol-6 [mitochondrion]. deoxyhypusine synthase, cytosolic/mitochondrial (EC 2.5.1.46), encoded by KAH2045330.1.
- hexanoate [cytosol] ⇌ hexanoate [peroxisome]. hexanoate transport, no gene assigned.
- (3Z)-octenoate [cytosol] ⇌ (3Z)-octenoate [mitochondrion]. (3Z)-octenoate transport, no gene assigned.
- (3Z)-octenoate [cytosol] ⇌ (3Z)-octenoate [peroxisome]. (3Z)-octenoate transport, no gene assigned.
- (9Z)-hexadecenoate [cytosol] ⇌ (9Z)-hexadecenoate [extracellular]. (9Z)-hexadecenoate export, no gene assigned.
- (9Z)-oleate [cytosol] ⇌ (9Z)-oleate [extracellular]. (9Z)-octadecenoate export, no gene assigned.
- behenate [cytosol] ⇌ behenate [extracellular]. behenate export, no gene assigned.
- arachidate [cytosol] ⇌ arachidate [extracellular]. arachidate export, no gene assigned.
- decanoate [cytosol] ⇌ decanoate [extracellular]. decanoate export, no gene assigned.
- palmitate [cytosol] ⇌ palmitate [extracellular]. hexadecanoate export, no gene assigned.
- (9Z)-myristoleate [cytosol] ⇌ (9Z)-myristoleate [extracellular]. myristoleate export, no gene assigned.
- stearate [cytosol] ⇌ stearate [extracellular]. octadecanoate export, no gene assigned.
- heptadecanoate [cytosol] ⇌ heptadecanoate [extracellular]. heptadecanoate export, no gene assigned.
- (10E)-heptadecenoate [cytosol] ⇌ (10E)-heptadecenoate [extracellular]. (10E)-heptadecenoate export, no gene assigned.
- cerotate [cytosol] ⇌ cerotate [extracellular]. cerotate export, no gene assigned.
- lignocerate [cytosol] ⇌ lignocerate [extracellular]. lignocerate export, no gene assigned.
- torulene [cytosol] ⇌ torulene [extracellular]. torulene export, no gene assigned.
- lycopene [cytosol] ⇌ lycopene [extracellular]. Lycopene export, no gene assigned.
- octanoate [cytosol] ⇌ octanoate [extracellular]. octanoate export, no gene assigned.
- folate(2-) [cytosol] ⇌ folate(2-) [extracellular]. folate export, no gene assigned.
- folate(2-) [cytosol] ⇌ folate(2-) [mitochondrion]. folate transport, no gene assigned.
- tetrahydropteroyl di-L-glutamate [cytosol] ⇌ tetrahydropteroyl di-L-glutamate [extracellular]. tetrahydropteroyl di-L-glutamate export, no gene assigned.
- neurosporaxanthin [cytosol] ⇌ neurosporaxanthin [extracellular]. neurosporaxanthin export, no gene assigned.
- 2,5-furandimethanol [cytosol] ⇌ 2,5-furandimethanol [extracellular]. 2.5-furandimethanol export, no gene assigned.